Fatty acid biosynthesis in Enterococcus hirae
Subsystem of 1354.41 (emmamglass/Bacterial_Pathogens_GENRE_Database), a genome-scale metabolic model of Enterococcus hirae. It holds 44 reactions and 16 genes.
The model file names no subsystems; reactions are grouped by the subsystem or pathway that their identifiers have in BiGG, VMH, KEGG or MetaCyc, so a group may be only a fragment of its pathway.
Gene identifiers with a prefix, such as mye:AB431_13245, appear to be sequence matches in KEGG and can belong to other species.

1. (3R)-3-Hydroxypalmitoyl-[acyl-carrier-protein]:NADP+ oxidoreductase (rxn31257_c), EC 1.1.1.100, 2.3.1.85, 2.3.1.86
   R-3-hydroxypalmitoyl-acyl-carrierprotein- + NADP + 2 H+ <=> 3-oxohexadecanoyl-acp + NADPH  (cytosol)
   Genes: mye:AB431_13245 or ehr:EHR_04180 or ehr:EHR_14215 or ehr:EHR_10285 or hyh:D3Y59_07045

2. 3-oxoacyl-[acyl-carrier-protein] synthase (rxn31276_c), EC 2.3.1.179, 2.3.1.180, 2.3.1.41
   Myristoyl-ACP + Malonyl-acyl-carrierprotein- <=> CO2 + 3-oxohexadecanoyl-acp + ACP  (cytosol)
   Genes: ehr:EHR_14210 or lsp:Bsph_2804

3. 3-oxo-hexanoyl-[acyl-carrier protein] synthase (rxn38482_c), EC 2.3.1.179, 2.3.1.180, 2.3.1.41
   Butyryl-ACP + Malonyl-acyl-carrierprotein- <=> CO2 + 3-Oxohexanoyl-[acp] + ACP  (cytosol)
   Genes: ehr:EHR_14210 or lsp:Bsph_2804

4. 3-Hydroxyhexanoyl-[Acyl-Carrier Protein] Reductase (rxn38484_c), EC 1.1.1.100, 2.3.1.85, 2.3.1.86
   D-3-Hydroxyhexanoyl-[acp] + NADP <=> 3-Oxohexanoyl-[acp] + NADPH  (cytosol)
   Genes: mye:AB431_13245 or ehr:EHR_04180 or ehr:EHR_14215 or ehr:EHR_10285 or hyh:D3Y59_07045

5. 3-oxo-decanoyl-[acyl-carrier protein] synthase (rxn38486_c), EC 2.3.1.179, 2.3.1.180, 2.3.1.41
   Octanoyl-ACP + Malonyl-acyl-carrierprotein- <=> CO2 + 3-oxodecanoyl-acp + ACP  (cytosol)
   Genes: ehr:EHR_14210 or lsp:Bsph_2804

6. (3R)-3-Hydroxydecanoyl-[acyl-carrier-protein]:NADP+ oxidoreductase (rxn31255_c), EC 1.1.1.100, 2.3.1.85, 2.3.1.86
   (R)-3-Hydroxydecanoyl-[acyl-carrier protein] + NADP <=> 3-oxodecanoyl-acp + NADPH + H+  (cytosol)
   Genes: mye:AB431_13245 or ehr:EHR_04180 or ehr:EHR_14215 or ehr:EHR_10285 or hyh:D3Y59_07045

7. Beta-Ketoacyl-Acp Synthetase (rxn38490_c), EC 2.3.1.179, 2.3.1.180, 2.3.1.41
   Dodecanoyl-ACP + Malonyl-acyl-carrierprotein- <=> CO2 + 3-oxotetradecanoyl-acp + ACP  (cytosol)
   Genes: ehr:EHR_14210 or lsp:Bsph_2804

8. 3-Oxo-Meristoyl-[Acyl-Carrier Protein] Reductase (rxn38492_c), EC 1.1.1.100, 2.3.1.85, 2.3.1.86
   HMA + NADP <=> 3-oxotetradecanoyl-acp + NADPH  (cytosol)
   Genes: mye:AB431_13245 or ehr:EHR_04180 or ehr:EHR_14215 or ehr:EHR_10285 or hyh:D3Y59_07045

9. 3-oxo-octanoyl-[acyl-carrier protein] synthase (rxn38485_c), EC 2.3.1.179, 2.3.1.180, 2.3.1.41
   Hexanoyl-ACP + H+ + Malonyl-acyl-carrierprotein- <=> CO2 + 3-oxooctanoyl-acp + ACP  (cytosol)
   Genes: ehr:EHR_14210 or lsp:Bsph_2804

10. (3R)-3-Hydroxyoctanoyl-[acyl-carrier-protein]:NADP+ oxidoreductase (rxn31256_c), EC 1.1.1.100, 2.3.1.85, 2.3.1.86
   (R)-3-Hydroxyoctanoyl-[acyl-carrier protein] + NADP <=> 3-oxooctanoyl-acp + NADPH + H+  (cytosol)
   Genes: mye:AB431_13245 or ehr:EHR_04180 or ehr:EHR_14215 or ehr:EHR_10285 or hyh:D3Y59_07045

11. Acetoacetyl-[Acyl-Carrier Protein] Synthase (rxn37965_c), EC 2.3.1.179, 2.3.1.180, 2.3.1.41
   Acetyl-ACP + Malonyl-acyl-carrierprotein- <=> CO2 + Acetoacetyl-ACP + ACP  (cytosol)
   Genes: ehr:EHR_14210 or lsp:Bsph_2804

12. (3R)-3-Hydroxybutanoyl-[acyl-carrier protein]:NADP+ oxidoreductase (rxn31254_c), EC 1.1.1.100, 2.3.1.85, 2.3.1.86
   (R)-3-Hydroxybutanoyl-[acyl-carrier protein] + NADP <=> Acetoacetyl-ACP + NADPH  (cytosol)
   Genes: mye:AB431_13245 or ehr:EHR_04180 or ehr:EHR_14215 or ehr:EHR_10285 or hyh:D3Y59_07045

13. 3-oxo-dodecanoyl-[acyl-carrier protein] synthase (rxn38487_c), EC 2.3.1.179, 2.3.1.180, 2.3.1.41
   Decanoyl-ACP + Malonyl-acyl-carrierprotein- <=> CO2 + 3-oxododecanoyl-acp + ACP  (cytosol)
   Genes: ehr:EHR_14210 or lsp:Bsph_2804

14. 3-Oxo-Dodecanoyl-[Acyl-Carrier Protein] Reductase (rxn38489_c), EC 1.1.1.100, 2.3.1.85, 2.3.1.86
   D-3-Hydroxydodecanoyl-[acp] + NADP <=> 3-oxododecanoyl-acp + NADPH  (cytosol)
   Genes: mye:AB431_13245 or ehr:EHR_04180 or ehr:EHR_14215 or ehr:EHR_10285 or hyh:D3Y59_07045

15. 3-Oxoacyl-[Acyl-Carrier-Protein] Synthase Homolog (rxn30096_c), EC 2.3.1.-, 2.3.1.179, 2.3.1.41
   hexadecanoyl-acp + H+ + Malonyl-acyl-carrierprotein- <=> CO2 + ACP + 3-Oxostearoyl-[acp]  (cytosol)
   Genes: ehr:EHR_14210 or lsp:Bsph_2804

16. FabD (rxn30156_c), EC 2.3.1.39, 2.3.1.85, 2.3.1.86
   Malonyl-CoA + H+ + ACP <=> CoA + Malonyl-acyl-carrierprotein-  (cytosol)
   Genes: ehr:EHR_14220

17. Fatty-Acyl-Acp Hydrolase (N-C8:0) (rxn34727_c), EC 3.1.2.-, 3.1.2.14
   H2O + Octanoyl-ACP <=> octanoate + H+ + ACP  (cytosol)
   Genes: ehr:EHR_07655

18. Fatty-Acyl-Acp Hydrolase (N-C10:0) (rxn34719_c), EC 3.1.2.-, 3.1.2.14
   H2O + Decanoyl-ACP <=> Decanoate + H+ + ACP  (cytosol)
   Genes: ehr:EHR_07655

19. 3.1.2.21-RXN (rxn37968_c), EC 3.1.2.14
   H2O + Dodecanoyl-ACP <=> ddca + H+ + ACP  (cytosol)
   Genes: ehr:EHR_07655

20. 3-oxoacyl-[acyl-carrier-protein] reductase (rxn30175_c), EC 1.1.1.100
   3-Oxostearoyl-[acp] + NADPH + H+ <=> 3-Hydroxystearoyl-[acp] + NADP  (cytosol)
   Genes: mye:AB431_13245 or ehr:EHR_04180 or ehr:EHR_14215 or ehr:EHR_10285 or hyh:D3Y59_07045

21. 3-Hydroxyacyl-Thioester Dehydratase (rxn30140_c), EC 4.2.1.-
   3-Hydroxystearoyl-[acp] <=> (2E)-Octadecenoyl-[acp] + H2O  (cytosol)
   Genes: ehr:EHR_14200 or ehr:EHR_12420

22. Trans-Octadec-2-Enoyl-[Acyl-Carrier-Protein] Reductase (rxn25720_c), EC 1.3.1.-, 1.3.1.9
   Stearoyl-[acyl-carrier protein] + NAD <=> NADH + H+ + (2E)-Octadecenoyl-[acp]  (cytosol)
   Genes: ehr:EHR_12425

23. Fatty-Acid Synthase (rxn31323_c), EC 2.3.1.85, 2.3.1.86, 4.2.1.58
   (R)-3-Hydroxyoctanoyl-[acyl-carrier protein] <=> (2E)-Octenoyl-[acp] + H2O  (cytosol)
   Genes: ehr:EHR_14200 or ehr:EHR_12420

24. Enoyl-[Acyl-Carrier-Protein] Reductase (Nadph) (N-C8:0) (rxn34718_c), EC 1.3.1.10, 1.3.1.39, 2.3.1.85
   NADPH + H+ + (2E)-Octenoyl-[acp] <=> NADP + Octanoyl-ACP  (cytosol)
   Genes: ehr:EHR_12425

25. Trans Oct-2-Enoyl-[Acp] Reductase (rxn25746_c), EC 1.3.1.9, 2.3.1.86
   NAD + Octanoyl-ACP <=> NADH + H+ + (2E)-Octenoyl-[acp]  (cytosol)
   Genes: ehr:EHR_12425

26. Fatty-Acid Synthase (rxn31322_c), EC 2.3.1.85, 2.3.1.86, 4.2.1.58
   D-3-Hydroxyhexanoyl-[acp] <=> (2E)-Hexenoyl-[acp] + H2O  (cytosol)
   Genes: ehr:EHR_14200 or ehr:EHR_12420

27. Enoyl-[Acyl-Carrier-Protein] Reductase (Nadph) (N-C6:0) (rxn34717_c), EC 1.3.1.10, 1.3.1.39, 2.3.1.85
   NADPH + H+ + (2E)-Hexenoyl-[acp] <=> NADP + Hexanoyl-ACP  (cytosol)
   Genes: ehr:EHR_12425

28. Trans Hex-2-Enoyl-[Acp]-Reductase (rxn25745_c), EC 1.3.1.9, 2.3.1.86
   NAD + Hexanoyl-ACP <=> NADH + H+ + (2E)-Hexenoyl-[acp]  (cytosol)
   Genes: ehr:EHR_12425

29. Fatty-Acid Synthase (rxn31324_c), EC 2.3.1.85, 2.3.1.86, 4.2.1.58
   (R)-3-Hydroxydecanoyl-[acyl-carrier protein] <=> (2E)-Decenoyl-[acp] + H2O + H+  (cytosol)
   Genes: ehr:EHR_14200 or ehr:EHR_12420

30. 2enoyl-acp reductase (c10:0) (rxn31272_c), EC 1.3.1.9, 2.3.1.86
   NAD + Decanoyl-ACP <=> NADH + 2 H+ + (2E)-Decenoyl-[acp]  (cytosol)
   Genes: ehr:EHR_12425

31. Enoyl-[Acyl-Carrier-Protein] Reductase (Nadph) (N-C10:0) (rxn34709_c), EC 1.3.1.10, 2.3.1.85
   NADPH + 2 H+ + (2E)-Decenoyl-[acp] <=> NADP + Decanoyl-ACP  (cytosol)
   Genes: ehr:EHR_12425

32. Crotonoyl-[Acyl-Carrier-Protein] Hydratase (rxn31321_c), EC 4.2.1.58
   (R)-3-Hydroxybutanoyl-[acyl-carrier protein] <=> But-2-enoyl-[acyl-carrier protein] + H2O  (cytosol)
   Genes: ehr:EHR_14200 or ehr:EHR_12420

33. 2enoyl-acp reductase (c4:0) (rxn31253_c), EC 1.3.1.9, 2.3.1.86
   NAD + Butyryl-ACP <=> NADH + 2 H+ + But-2-enoyl-[acyl-carrier protein]  (cytosol)
   Genes: ehr:EHR_12425

34. Enoyl-[Acyl-Carrier-Protein] Reductase (Nadph) (N-C4:0) (rxn34716_c), EC 1.3.1.10
   NADPH + 2 H+ + But-2-enoyl-[acyl-carrier protein] <=> NADP + Butyryl-ACP  (cytosol)
   Genes: ehr:EHR_12425

35. Fatty-Acid Synthase (rxn31325_c), EC 2.3.1.85, 2.3.1.86, 4.2.1.58
   D-3-Hydroxydodecanoyl-[acp] <=> (2E)-Dodecenoyl-[acp] + H2O  (cytosol)
   Genes: ehr:EHR_14200 or ehr:EHR_12420

36. Trans Dodec-2-Enoyl-[Acp] Reductase (rxn25749_c), EC 1.3.1.9, 2.3.1.86
   NAD + Dodecanoyl-ACP <=> NADH + 2 H+ + (2E)-Dodecenoyl-[acp]  (cytosol)
   Genes: ehr:EHR_12425

37. Enoyl-[Acyl-Carrier-Protein] Reductase (Nadph) (N-C12:0) (rxn34710_c), EC 1.3.1.10, 1.3.1.39, 2.3.1.85
   NADPH + 2 H+ + (2E)-Dodecenoyl-[acp] <=> NADP + Dodecanoyl-ACP  (cytosol)
   Genes: ehr:EHR_12425

38. Fatty-Acid Synthase (rxn31326_c), EC 2.3.1.85, 2.3.1.86, 4.2.1.59
   HMA <=> (2E)-Tetradecenoyl-[acp] + H2O  (cytosol)
   Genes: ehr:EHR_14200 or ehr:EHR_12420

39. C-acyltransferase(decarboxylating, oxoacyl- and enoyl-reducing) (rxn31275_c), EC 1.3.1.9, 2.3.1.86
   NAD + Myristoyl-ACP <=> NADH + 2 H+ + (2E)-Tetradecenoyl-[acp]  (cytosol)
   Genes: ehr:EHR_12425

40. C-acyltransferase(decarboxylating, oxoacyl- and enoyl-reducing and (rxn30116_c), EC 1.3.1.10, 2.3.1.85
   NADP + Myristoyl-ACP <=> NADPH + 2 H+ + (2E)-Tetradecenoyl-[acp]  (cytosol)
   Genes: ehr:EHR_12425

41. Fatty-Acid Synthase (rxn31327_c), EC 2.3.1.85, 2.3.1.86, 4.2.1.61
   2 H+ + R-3-hydroxypalmitoyl-acyl-carrierprotein- <=> (2E)-Hexadecenoyl-[acp] + H2O  (cytosol)
   Genes: ehr:EHR_14200 or ehr:EHR_12420

42. Hexadecanoyl-[Acyl-Carrier Protein:Malonyl-Coa (rxn31887_c), EC 1.3.1.10, 2.3.1.85
   NADPH + H+ + (2E)-Hexadecenoyl-[acp] <=> NADP + hexadecanoyl-acp  (cytosol)
   Genes: ehr:EHR_12425

43. 2enoyl-acp reductase (c16:0) (rxn31277_c), EC 1.3.1.9, 2.3.1.86
   NAD + hexadecanoyl-acp <=> NADH + H+ + (2E)-Hexadecenoyl-[acp]  (cytosol)
   Genes: ehr:EHR_12425

44. ACCOACr (rxn38011_c), EC 6.4.1.2
   ATP + Acetyl-CoA + H2CO3 => ADP + Phosphate + H+ + Malonyl-CoA  (cytosol)
   Genes: edu:LIU_05785 or edu:LIU_05780 or ehr:EHR_14175 or ehr:EHR_14205

Genes: mye:AB431_13245, ehr:EHR_04180, ehr:EHR_14215, ehr:EHR_10285, hyh:D3Y59_07045, ehr:EHR_14200, ehr:EHR_12420, ehr:EHR_14210, lsp:Bsph_2804, ehr:EHR_14220, edu:LIU_05785, edu:LIU_05780, ehr:EHR_14175, ehr:EHR_14205, ehr:EHR_07655, ehr:EHR_12425